Taurine and hypotaurine metabolism in Neisseria zoodegmatis
Subsystem of 326523.5 (emmamglass/ProbioticsAndWomensHealth), a genome-scale metabolic model of Neisseria zoodegmatis. It holds 3 reactions and 5 genes.
The model file names no subsystems; reactions are grouped by the subsystem or pathway that their identifiers have in BiGG, VMH, KEGG or MetaCyc, so a group may be only a fragment of its pathway.
Gene identifiers with a prefix, such as nzo:SAMEA4504057_1639, appear to be sequence matches in KEGG and can belong to other species.

- ATP + Acetate ⇌ Acetylphosphate + ADP in the cytosol. Acetate Kinase (Ec:2.7.2.1) (EC 2.7.2.15), encoded by nzo:SAMEA4504057_1639 or achr:C2U31_11105 or nzo:SAMEA4504057_1913.
- Phosphate + Acetyl-CoA ⇌ CoA + Acetylphosphate in the cytosol. Acetyl-Coa:Phosphate Acetyltransferase (EC 2.3.1.8), encoded by nzo:SAMEA4504057_0795.
- Taurine + (5-L-Glutamyl)-peptide ⇌ 5-Glutamyl-taurine + Peptide in the cytosol. (5-L-Glutamyl)-Peptide:Taurine 5-Glutamyltransferase (EC 2.3.2.2), encoded by nzo:SAMEA4504057_0311.